iAF1260 (SysBioChalmers/nomenclature-toolbox): Transport, Outer Membrane Porin (part 2 of 2)
Organism: Escherichia coli str. K-12 substr. MG1655
247 reactions and 4 genes.

123. Glycine betaine transport via diffusion (extracellular to periplasm) (GLYBtex)
   Glycine betaine [extracellular space] <-> Glycine betaine [periplasm]
   Genes: ompC or phoE or ompN or ompF

124. Glycerol-2-phosphate transport via diffusion (extracellular to periplasm) (GLYC2Ptex)
   Glycerol 2-phosphate [extracellular space] <-> Glycerol 2-phosphate [periplasm]
   Genes: ompC or phoE or ompN or ompF

125. Glycerol-3-phosphate transport via diffusion (extracellular to periplasm) (GLYC3Ptex)
   Glycerol 3-phosphate [extracellular space] <-> Glycerol 3-phosphate [periplasm]
   Genes: ompC or phoE or ompN or ompF

126. D-glycerate transport via diffusion (extracellular to periplasm) (GLYCAtex)
   (R)-Glycerate [extracellular space] <-> (R)-Glycerate [periplasm]
   Genes: ompC or phoE or ompN or ompF

127. Glycolate transport via diffusion (extracellular to periplasm) (GLYCLTtex)
   Glycolate [extracellular space] <-> Glycolate [periplasm]
   Genes: ompC or phoE or ompN or ompF

128. Glycerol transport via diffusion (extracellular to periplasm) (GLYCtex)
   Glycerol [extracellular space] <-> Glycerol [periplasm]
   Genes: ompC or phoE or ompN or ompF

129. Glycine transport via diffusion (extracellular to periplasm) (GLYtex)
   Glycine [extracellular space] <-> Glycine [periplasm]
   Genes: ompC or phoE or ompN or ompF

130. GMP transport via diffusion (extracellular to periplasm) (GMPtex)
   GMP [extracellular space] <-> GMP [periplasm]
   Genes: ompC or phoE or ompN or ompF

131. Guanosine transport via diffusion (extracellular to periplasm) (GSNtex)
   Guanosine [extracellular space] <-> Guanosine [periplasm]
   Genes: ompC or phoE or ompN or ompF

132. Glutathione (ox) transport via diffusion (extracellular to periplasm) (GTHOXtex)
   Oxidized glutathione [extracellular space] <-> Oxidized glutathione [periplasm]
   Genes: ompC or phoE or ompN or ompF

133. Glutathione transport via diffusion (extracellular to periplasm) (GTHRDtex)
   Reduced glutathione [extracellular space] <-> Reduced glutathione [periplasm]
   Genes: ompC or phoE or ompN or ompF

134. GTP transport via diffusion (extracellular to periplasm) (GTPtex)
   GTP [extracellular space] <-> GTP [periplasm]
   Genes: ompC or phoE or ompN or ompF

135. Hydrogen peroxide transport via diffusion (external) (H2O2tex)
   Hydrogen peroxide [extracellular space] <-> Hydrogen peroxide [periplasm]
   Genes: ompN or ompC or ompF or phoE

136. H2s transport via diffusion (extracellular to periplasm) (H2Stex)
   Hydrogen sulfide [extracellular space] <-> Hydrogen sulfide [periplasm]
   Genes: ompC or phoE or ompN or ompF

137. Hydrogen transport via diffusion (extracellular to periplasm) (H2tex)
   H2 [extracellular space] <-> H2 [periplasm]
   Genes: ompF or ompN or phoE or ompC

138. 3-hydroxycinnamic acid transport via diffusion (extracellular to periplasm) (HCINNMtex)
   3-hydroxycinnamic acid [extracellular space] <-> 3-hydroxycinnamic acid [periplasm]
   Genes: ompC or phoE or ompN or ompF

139. Mercury (Hg+2) transport via diffusion (extracellular to periplasm) (HG2tex)
   Hg2+ [extracellular space] <-> Hg2+ [periplasm]
   Genes: ompC or phoE or ompN or ompF

140. L-histidine transport via diffusion (extracellular to periplasm) (HIStex)
   L-Histidine [extracellular space] <-> L-Histidine [periplasm]
   Genes: ompC or phoE or ompN or ompF

141. L-homoserine transport via diffusion (extracellular to periplasm) (HOMtex)
   L-Homoserine [extracellular space] <-> L-Homoserine [periplasm]
   Genes: ompC or phoE or ompN or ompF

142. 3-(3-hydroxyphenyl)propionate transport via diffusion (extracellular to periplasm) (HPPPNtex)
   3-(3-hydroxy-phenyl)propionate [extracellular space] <-> 3-(3-hydroxy-phenyl)propionate [periplasm]
   Genes: phoE or ompF or ompC or ompN

143. Hexanoate transport via diffusion (extracellular to periplasm) (HXAtex)
   Hexanoate (n-C6:0) [extracellular space] <-> Hexanoate (n-C6:0) [periplasm]
   Genes: ompC or phoE or ompN or ompF

144. Hypoxanthine transport via diffusion (extracellular to periplasm) (HYXNtex)
   Hypoxanthine [extracellular space] <-> Hypoxanthine [periplasm]
   Genes: ompC or phoE or ompN or ompF

145. Proton transport via diffusion (extracellular to periplasm) (Htex)
   H+ [extracellular space] <-> H+ [periplasm]
   Genes: phoE or ompF or ompC or ompN

146. L-idonate transport via diffusion (extracellular to periplasm) (IDONtex)
   L-Idonate [extracellular space] <-> L-Idonate [periplasm]
   Genes: ompC or phoE or ompN or ompF

147. L-isoleucine transport via diffusion (extracellular to periplasm) (ILEtex)
   L-Isoleucine [extracellular space] <-> L-Isoleucine [periplasm]
   Genes: ompC or phoE or ompN or ompF

148. IMP transport via diffusion (extracellular to periplasm) (IMPtex)
   IMP [extracellular space] <-> IMP [periplasm]
   Genes: ompC or phoE or ompN or ompF

149. Indole transport via diffusion (extracellular to periplasm) (INDOLEtex)
   Indole [extracellular space] <-> Indole [periplasm]
   Genes: ompC or phoE or ompN or ompF

150. Inositol transport via diffusion (extracellular to periplasm) (INSTtex)
   Myo-Inositol [extracellular space] <-> Myo-Inositol [periplasm]
   Genes: ompC or phoE or ompN or ompF

151. Isethionate transport via diffusion (extracellular to periplasm) (ISETACtex)
   Isethionic acid [extracellular space] <-> Isethionic acid [periplasm]
   Genes: ompC or phoE or ompN or ompF

152. Potassium transport via diffusion (extracellular to periplasm) (Ktex)
   Potassium [extracellular space] <-> Potassium [periplasm]
   Genes: ompC or phoE or ompN or ompF

153. Lactose transport via diffusion (extracellular to periplasm) (LCTStex)
   Lactose [extracellular space] <-> Lactose [periplasm]
   Genes: ompC or phoE or ompN or ompF

154. L-leucine transport via diffusion (extracellular to periplasm) (LEUtex)
   L-Leucine [extracellular space] <-> L-Leucine [periplasm]
   Genes: ompC or phoE or ompN or ompF

155. L-lysine transport via diffusion (extracellular to periplasm) (LYStex)
   L-Lysine [extracellular space] <-> L-Lysine [periplasm]
   Genes: ompC or phoE or ompN or ompF

156. L-Lyxose transport via diffusion (extracellular to periplasm) (LYXtex)
   L-Lyxose [extracellular space] <-> L-Lyxose [periplasm]
   Genes: ompC or phoE or ompN or ompF

157. L-lactate transport via diffusion (extracellular to periplasm) (L_LACtex)
   L-Lactate [extracellular space] <-> L-Lactate [periplasm]
   Genes: ompC or phoE or ompN or ompF

158. D-Malate transport via diffusion (extracellular to periplasm) (MALDtex)
   D-Malate [extracellular space] <-> D-Malate [periplasm]
   Genes: ompN or ompC or ompF or phoE

159. Malate transport via diffusion (extracellular to periplasm) (MALtex)
   L-Malate [extracellular space] <-> L-Malate [periplasm]
   Genes: ompC or phoE or ompN or ompF

160. Mannose 6-phosphate transport via diffusion (extracellular to periplasm) (MAN6Ptex)
   D-Mannose 6-phosphate [extracellular space] <-> D-Mannose 6-phosphate [periplasm]
   Genes: ompC or phoE or ompN or ompF

161. 2-O-alpha-mannosyl-D-glycerate transport via diffusion (extracellular to periplasm) (MANGLYCtex)
   2(alpha-D-Mannosyl)-D-glycerate [extracellular space] <-> 2(alpha-D-Mannosyl)-D-glycerate [periplasm]
   Genes: ompC or phoE or ompN or ompF

162. D-mannose transport via diffusion (extracellular to periplasm) (MANtex)
   D-Mannose [extracellular space] <-> D-Mannose [periplasm]
   Genes: ompC or phoE or ompN or ompF

163. Melibiose transport via diffusion (extracellular to periplasm) (MELIBtex)
   Melibiose [extracellular space] <-> Melibiose [periplasm]
   Genes: ompC or phoE or ompN or ompF

164. D-methionine transport via diffusion (extracellular to periplasm) (METDtex)
   D-Methionine [extracellular space] <-> D-Methionine [periplasm]
   Genes: ompC or phoE or ompN or ompF

165. L-methionine S-oxide diffusion (extracellular) (METSOX1tex)
   L-Methionine Sulfoxide [extracellular space] <-> L-Methionine Sulfoxide [periplasm]
   Genes: ompC or phoE or ompN or ompF

166. L-methionine R-oxide diffusion (extracellular) (METSOX2tex)
   L-methionine-R-sulfoxide [extracellular space] <-> L-methionine-R-sulfoxide [periplasm]
   Genes: ompC or phoE or ompN or ompF

167. L-methionine transport via diffusion (extracellular to periplasm) (METtex)
   L-Methionine [extracellular space] <-> L-Methionine [periplasm]
   Genes: ompC or phoE or ompN or ompF

168. Magnesium (Mg+2) transport via diffusion (extracellular to periplasm) (MG2tex)
   Magnesium [extracellular space] <-> Magnesium [periplasm]
   Genes: ompC or phoE or ompN or ompF

169. S-methyl-L-methionine transport via diffusion (extracellular to periplasm) (MMETtex)
   S-Methyl-L-methionine [extracellular space] <-> S-Methyl-L-methionine [periplasm]
   Genes: ompC or phoE or ompN or ompF

170. Mannitol transport via diffusion (extracellular to periplasm) (MNLtex)
   D-Mannitol [extracellular space] <-> D-Mannitol [periplasm]
   Genes: ompF or ompN or phoE or ompC

171. Manganese (Mn+2) transport via diffusion (extracellular to periplasm) (MNtex)
   Mn2+ [extracellular space] <-> Mn2+ [periplasm]
   Genes: ompC or phoE or ompN or ompF

172. Molybdate transport via diffusion (extracellular to periplasm) (MOBDtex)
   Molybdate [extracellular space] <-> Molybdate [periplasm]
   Genes: ompC or phoE or ompN or ompF

173. Methanesulfonate transport via diffusion (extracellular to periplasm) (MSO3tex)
   Methanesulfonate [extracellular space] <-> Methanesulfonate [periplasm]
   Genes: ompC or phoE or ompN or ompF

174. Nitrious oxide transport via diffusion (extracellular to periplasm) (N2Otex)
   Nitrous oxide [extracellular space] <-> Nitrous oxide [periplasm]
   Genes: ompC or phoE or ompN or ompF

175. Nicotinic acid transport via diffusion (extracellular to periplasm) (NACtex)
   Nicotinate [extracellular space] <-> Nicotinate [periplasm]
   Genes: ompC or phoE or ompN or ompF

176. Sodium transport via diffusion (extracellular to periplasm) (NAtex)
   Sodium [extracellular space] <-> Sodium [periplasm]
   Genes: ompC or phoE or ompN or ompF

177. Ammonia transport via diffusion (extracellular to periplasm) (NH4tex)
   Ammonium [extracellular space] <-> Ammonium [periplasm]
   Genes: ompC or phoE or ompN or ompF

178. Nickel transport via diffusion (extracellular to periplasm) (NI2tex)
   Nickel [extracellular space] <-> Nickel [periplasm]
   Genes: ompN or ompC or ompF or phoE

179. NMN transport via diffusion (extracellular to periplasm) (NMNtex)
   NMN [extracellular space] <-> NMN [periplasm]
   Genes: ompC or phoE or ompN or ompF

180. Nitrite transport via diffusion (extracellular to periplasm) (NO2tex)
   Nitrite [extracellular space] <-> Nitrite [periplasm]
   Genes: ompC or phoE or ompN or ompF

181. Nitrate transport via diffusion (extracellular to periplasm) (NO3tex)
   Nitrate [extracellular space] <-> Nitrate [periplasm]
   Genes: ompN or phoE or ompC or ompF

182. Nitric oxide transport via diffusion (extracellular to periplasm) (NOtex)
   Nitric oxide [extracellular space] <-> Nitric oxide [periplasm]
   Genes: ompC or phoE or ompN or ompF

183. Superoxide anion transport via diffusion (extracellular to periplasm) (O2Stex)
   Superoxide anion [extracellular space] <-> Superoxide anion [periplasm]
   Genes: ompC or phoE or ompN or ompF

184. Oxygen transport via diffusion (extracellular to periplasm) (O2tex)
   O2 [extracellular space] <-> O2 [periplasm]
   Genes: ompC or phoE or ompN or ompF

185. Octanoate transport via diffusion (extracellular to periplasm) (OCTAtex)
   Octanoate (n-C8:0) [extracellular space] <-> Octanoate (n-C8:0) [periplasm]
   Genes: ompC or phoE or ompN or ompF

186. Ornithine transport via diffusion (extracellular to periplasm) (ORNtex)
   Ornithine [extracellular space] <-> Ornithine [periplasm]
   Genes: ompC or phoE or ompN or ompF

187. Orotate transport via diffusion (extracellular to periplasm) (OROTtex)
   Orotate [extracellular space] <-> Orotate [periplasm]
   Genes: ompF or ompC or ompN or phoE

188. Phenethylacetaldehyde transport via diffusion (extracellular to periplasm) (PACALDtex)
   Phenylacetaldehyde [extracellular space] <-> Phenylacetaldehyde [periplasm]
   Genes: ompN or ompC or ompF or phoE

189. Phenethylamine transport via diffusion (extracellular to periplasm) (PEAMNtex)
   Phenethylamine [extracellular space] <-> Phenethylamine [periplasm]
   Genes: ompC or phoE or ompN or ompF

190. L-phenylalanine transport via diffusion (extracellular to periplasm) (PHEtex)
   L-Phenylalanine [extracellular space] <-> L-Phenylalanine [periplasm]
   Genes: ompC or phoE or ompN or ompF

191. Phosphate transport via diffusion (extracellular to periplasm) (PItex)
   Phosphate [extracellular space] <-> Phosphate [periplasm]
   Genes: ompC or phoE or ompN or ompF

192. Pantothenate transport via diffusion (extracellular to periplasm) (PNTOtex)
   (R)-Pantothenate [extracellular space] <-> (R)-Pantothenate [periplasm]
   Genes: ompC or phoE or ompN or ompF

193. Propanal transport via diffusion (extracellular to periplasm) (PPALtex)
   Propanal [extracellular space] <-> Propanal [periplasm]
   Genes: ompC or phoE or ompN or ompF

194. Propionate transport via diffusion (PPAtex)
   Propionate (n-C3:0) [extracellular space] <-> Propionate (n-C3:0) [periplasm]
   Genes: phoE or ompN or ompC or ompF

195. 3-phenylpropionate transport via diffusion (extracellular to periplasm) (PPPNtex)
   Phenylpropanoate [extracellular space] <-> Phenylpropanoate [periplasm]
   Genes: ompC or phoE or ompN or ompF

196. Phosphonate transport via diffusion (extracellular to periplasm) (PPTtex)
   Phosphonate [extracellular space] <-> Phosphonate [periplasm]
   Genes: ompC or phoE or ompN or ompF

197. L-Prolinylglycine transport via diffusion (extracellular to periplasm) (PROGLYtex)
   L-Prolinylglycine [extracellular space] <-> L-Prolinylglycine [periplasm]
   Genes: ompC or phoE or ompN or ompF

198. L-proline transport via diffusion (extracellular to periplasm) (PROtex)
   L-Proline [extracellular space] <-> L-Proline [periplasm]
   Genes: ompC or phoE or ompN or ompF

199. Psicoselysine transporter via diffusion (extracellular) (PSCLYStex)
   Psicoselysine [extracellular space] <-> Psicoselysine [periplasm]
   Genes: phoE or ompF or ompN or ompC

200. Phospho-L-serine transport via diffusion (extracellular to periplasm) (PSERtex)
   O-Phospho-L-serine [extracellular space] <-> O-Phospho-L-serine [periplasm]
   Genes: ompC or phoE or ompN or ompF

201. Putrescine transport via diffusion (extracellular to periplasm) (PTRCtex)
   Putrescine [extracellular space] <-> Putrescine [periplasm]
   Genes: ompC or phoE or ompN or ompF

202. Pyruvate transport via diffusion (extracellular to periplasm) (PYRtex)
   Pyruvate [extracellular space] <-> Pyruvate [periplasm]
   Genes: ompC or phoE or ompN or ompF

203. Ribose 5-phosphate transport via diffusion (extracellular to periplasm) (R5Ptex)
   Alpha-D-Ribose 5-phosphate [extracellular space] <-> Alpha-D-Ribose 5-phosphate [periplasm]
   Genes: ompC or phoE or ompN or ompF

204. Ribose transport via diffusion (extracellular to periplasm) (RIBtex)
   D-Ribose [extracellular space] <-> D-Ribose [periplasm]
   Genes: ompC or phoE or ompN or ompF

205. L-rhamnose transport via diffusion (extracellular to periplasm) (RMNtex)
   L-Rhamnose [extracellular space] <-> L-Rhamnose [periplasm]
   Genes: ompC or phoE or ompN or ompF

206. D-sorbitol transport via diffusion (extracellular to periplasm) (SBTtex)
   D-Sorbitol [extracellular space] <-> D-Sorbitol [periplasm]
   Genes: ompC or phoE or ompN or ompF

207. L-serine transport via diffusion (extracellular to periplasm) (SERtex)
   L-Serine [extracellular space] <-> L-Serine [periplasm]
   Genes: ompC or phoE or ompN or ompF

208. Shikimate transport via diffusion (extracellular to periplasm) (SKMtex)
   Shikimate [extracellular space] <-> Shikimate [periplasm]
   Genes: ompC or phoE or ompN or ompF

209. SO2 transport via diffusion (extracellular to periplasm) (SO2tex)
   Sulfur dioxide [extracellular space] <-> Sulfur dioxide [periplasm]
   Genes: ompC or phoE or ompN or ompF

210. Sulfite transport via diffusion (extracellular to periplasm) (SO3tex)
   Sulfite [extracellular space] <-> Sulfite [periplasm]
   Genes: ompF or ompN or phoE or ompC

211. Sulfate transport via diffusion (extracellular to periplasm) (SO4tex)
   Sulfate [extracellular space] <-> Sulfate [periplasm]
   Genes: ompC or phoE or ompN or ompF

212. Spermidine transport via diffusion (extracellular to periplasm) (SPMDtex)
   Spermidine [extracellular space] <-> Spermidine [periplasm]
   Genes: ompC or phoE or ompN or ompF

213. Succinate transport via diffusion (extracellular to periplasm) (SUCCtex)
   Succinate [extracellular space] <-> Succinate [periplasm]
   Genes: ompC or phoE or ompN or ompF

214. Sucrose transport transport via diffusion (extracellular to periplasm) (SUCRtex)
   Sucrose [extracellular space] <-> Sucrose [periplasm]
   Genes: ompC or phoE or ompN or ompF

215. Sulfoaceate transport via diffusion (extracellular to periplasm) (SULFACtex)
   Sulfoacetate [extracellular space] <-> Sulfoacetate [periplasm]
   Genes: ompC or phoE or ompN or ompF

216. Tartrate transport via diffusion (extracellular to periplasm) (TARTRtex)
   L-tartrate [extracellular space] <-> L-tartrate [periplasm]
   Genes: ompC or phoE or ompN or ompF

217. Taurine transport via diffusion (extracellular to periplasm) (TAURtex)
   Taurine [extracellular space] <-> Taurine [periplasm]
   Genes: ompC or phoE or ompN or ompF

218. Thiocyanate transport via diffusion (extracellular to periplasm) (TCYNTtex)
   Thiocyanate [extracellular space] <-> Thiocyanate [periplasm]
   Genes: phoE or ompF or ompC or ompN

219. Thymidine transport via diffusion (extracellular to periplasm) (THMDtex)
   Thymidine [extracellular space] <-> Thymidine [periplasm]
   Genes: ompC or phoE or ompN or ompF

220. Thiamine transport via diffusion (extracellular to periplasm) (THMtex)
   Thiamin [extracellular space] <-> Thiamin [periplasm]
   Genes: ompC or phoE or ompN or ompF

221. Phospho-L-threonine transport via diffusion (extracellular to periplasm) (THRPtex)
   L-Threonine O-3-phosphate [extracellular space] <-> L-Threonine O-3-phosphate [periplasm]
   Genes: ompC or phoE or ompN or ompF

222. L-threonine transport via diffusion (extracellular to periplasm) (THRtex)
   L-Threonine [extracellular space] <-> L-Threonine [periplasm]
   Genes: ompC or phoE or ompN or ompF

223. Thymine transport via diffusion (extracellular to periplasm) (THYMtex)
   Thymine [extracellular space] <-> Thymine [periplasm]
   Genes: ompC or ompF or ompN or phoE

224. Trimethylamine N-oxide transport via diffusion (extracellular to periplasm) (TMAOtex)
   Trimethylamine N-oxide [extracellular space] <-> Trimethylamine N-oxide [periplasm]
   Genes: ompC or phoE or ompN or ompF

225. Trimethylamine transport via diffusion (extracellular to periplasm) (TMAtex)
   Trimethylamine [extracellular space] <-> Trimethylamine [periplasm]
   Genes: ompN or ompC or ompF or phoE

226. Trehalose transport via diffusion (extracellular to periplasm) (TREtex)
   Trehalose [extracellular space] <-> Trehalose [periplasm]
   Genes: ompC or phoE or ompN or ompF

227. L-tryptophan transport via diffusion (extracellular to periplasm) (TRPtex)
   L-Tryptophan [extracellular space] <-> L-Tryptophan [periplasm]
   Genes: ompC or phoE or ompN or ompF

228. Thiosulfate transport via diffusion (extracellular to periplasm) (TSULtex)
   Thiosulfate [extracellular space] <-> Thiosulfate [periplasm]
   Genes: ompC or phoE or ompN or ompF

229. Tungstate transport via diffusion (extracellular to periplasm) (TUNGStex)
   Tungstate [extracellular space] <-> Tungstate [periplasm]
   Genes: phoE or ompF or ompN or ompC

230. Tyramine transport via diffusion (extracellular to periplasm) (TYMtex)
   Tyramine [extracellular space] <-> Tyramine [periplasm]
   Genes: ompC or phoE or ompN or ompF

231. Phopho-L-tyrosine transport via diffusion (extracellular to periplasm) (TYRPtex)
   Phosphotyrosine [extracellular space] <-> Phosphotyrosine [periplasm]
   Genes: ompC or phoE or ompN or ompF

232. L-tyrosine transport via diffusion (extracellular to periplasm) (TYRtex)
   L-Tyrosine [extracellular space] <-> L-Tyrosine [periplasm]
   Genes: ompC or phoE or ompN or ompF

233. UDP-N-acetyl-D-glucosamine transport via diffusion (extracellular to periplasm) (UACGAMtex)
   UDP-N-acetyl-D-glucosamine [extracellular space] <-> UDP-N-acetyl-D-glucosamine [periplasm]
   Genes: ompC or phoE or ompN or ompF

234. UDP-N-acetyl-D-galactosamine transport via diffusion (extracellular to periplasm) (UDPACGALtex)
   UDP-N-acetyl-D-galactosamine [extracellular space] <-> UDP-N-acetyl-D-galactosamine [periplasm]
   Genes: ompC or phoE or ompN or ompF

235. UDPgalactose transport via diffusion (extracellular to periplasm) (UDPGALtex)
   UDPgalactose [extracellular space] <-> UDPgalactose [periplasm]
   Genes: ompC or phoE or ompN or ompF

236. UDP-D-glucuronate transport via diffusion (extracellular to periplasm) (UDPGLCURtex)
   UDP-D-glucuronate [extracellular space] <-> UDP-D-glucuronate [periplasm]
   Genes: ompC or phoE or ompN or ompF

237. UDPglucose transport via diffusion (extracellular to periplasm) (UDPGtex)
   UDPglucose [extracellular space] <-> UDPglucose [periplasm]
   Genes: ompF or ompN or phoE or ompC

238. UMP transport via diffusion (extracellular to periplasm) (UMPtex)
   UMP [extracellular space] <-> UMP [periplasm]
   Genes: phoE or ompF or ompC or ompN

239. Uracil transport via diffusion (extracellular to periplasm) (URAtex)
   Uracil [extracellular space] <-> Uracil [periplasm]
   Genes: ompC or phoE or ompN or ompF

240. Urea transport via diffusion (extracellular to periplasm) (UREAtex)
   Urea [extracellular space] <-> Urea [periplasm]
   Genes: ompC or phoE or ompN or ompF

241. L-valine transport via diffusion (extracellular to periplasm) (VALtex)
   L-Valine [extracellular space] <-> L-Valine [periplasm]
   Genes: ompC or phoE or ompN or ompF

242. Xanthine transport via diffusion (extracellular to periplasm) (XANtex)
   Xanthine [extracellular space] <-> Xanthine [periplasm]
   Genes: ompC or phoE or ompN or ompF

243. XMP transport via diffusion (extracellular to periplasm) (XMPtex)
   Xanthosine 5'-phosphate [extracellular space] <-> Xanthosine 5'-phosphate [periplasm]
   Genes: ompC or phoE or ompN or ompF

244. Xanthosine transport via diffusion (extracellular to periplasm) (XTSNtex)
   Xanthosine [extracellular space] <-> Xanthosine [periplasm]
   Genes: ompC or phoE or ompN or ompF

245. L-xylulose transport via diffusion (extracellular to periplasm) (XYLUtex)
   L-Xylulose [extracellular space] <-> L-Xylulose [periplasm]
   Genes: ompC or phoE or ompN or ompF

246. D-xylose transport via diffusion (extracellular to periplasm) (XYLtex)
   D-Xylose [extracellular space] <-> D-Xylose [periplasm]
   Genes: ompC or phoE or ompN or ompF

247. Zinc (Zn+2) transport via diffusion (extracellular to periplasm) (Zn2tex)
   Zinc [extracellular space] <-> Zinc [periplasm]
   Genes: ompC or phoE or ompN or ompF